# Cardiolipin Biosynthesis CL(18:4(6Z,9Z,12Z,15Z)/18:4(6Z,9Z,12Z,15Z)/18:0/22:5(4Z,7Z,10Z,13Z,16Z)) (SMP0660659)

Organism: Rattus norvegicus
Category: Metabolite Pathway / Metabolic

## Summary
Cardiolipin (CL) is an important component of the inner mitochondrial membrane where it constitutes about 20% of the total lipid composition. It is essential for the optimal function of numerous enzymes that are involved in mitochondrial energy metabolism (Wikipedia). Cardiolipin biosynthesis occurs mainly in the mitochondria, but there also exists an alternative synthesis route for CDP-diacylglycerol that takes place in the endoplasmic reticulum. This second route may supplement this pathway. All membrane-localized enzymes are coloured dark green in the image. First, dihydroxyacetone phosphate (or glycerone phosphate) from glycolysis is used by the cytosolic enzyme glycerol-3-phosphate dehydrogenase [NAD(+)] to synthesize sn-glycerol 3-phosphate. Second, the mitochondrial outer membrane enzyme glycerol-3-phosphate acyltransferase esterifies an acyl-group to the sn-1 position of sn-glycerol 3-phosphate to form 1-acyl-sn-glycerol 3-phosphate (lysophosphatidic acid or LPA). Third, the enzyme 1-acyl-sn-glycerol-3-phosphate acyltransferase converts LPA into phosphatidic acid (PA or 1,2-diacyl-sn-glycerol 3-phosphate) by esterifying an acyl-group to the sn-2 position of the glycerol backbone. PA is then transferred to the inner mitochondrial membrane to continue cardiolipin synthesis. Fourth, magnesium-dependent phosphatidate cytidylyltransferase catalyzes the conversion of PA into CDP-diacylglycerol. Fifth, CDP-diacylglycerol--glycerol-3-phosphate 3-phosphatidyltransferase synthesizes phosphatidylglycerophosphate (PGP). Sixth, phosphatidylglycerophosphatase and protein-tyrosine phosphatase dephosphorylates PGP to form phosphatidylglycerol (PG). Last, cardiolipin synthase catalyzes the synthesis of cardiolipin by transferring a phosphatidyl group from a second CDP-diacylglycerol to PG. It requires a divalent metal cation cofactor.

## References
PMID 15057822, PMID 22673903, PMID 15489334, PMID 15632090